Cardiolipin Biosynthesis CL(a-13:0/i-20:0/i-18:0/i-17:0)[rac] (PW555201)

Organism: Mus musculus
Category: Metabolic
Propagated by homology from PW498917

Description:
Cardiolipin (CL) is an important component of the inner mitochondrial membrane where it constitutes about 20% of the total lipid composition. It is essential for the optimal function of numerous enzymes that are involved in mitochondrial energy metabolism (Wikipedia). Cardiolipin biosynthesis occurs mainly in the mitochondria, but there also exists an alternative synthesis route for CDP-diacylglycerol that takes place in the endoplasmic reticulum. This second route may supplement this pathway. All membrane-localized enzymes are coloured dark green in the image. First, dihydroxyacetone phosphate (or glycerone phosphate) from glycolysis is used by the cytosolic enzyme glycerol-3-phosphate dehydrogenase [NAD(+)] to synthesize sn-glycerol 3-phosphate. Second, the mitochondrial outer membrane enzyme glycerol-3-phosphate acyltransferase esterifies an acyl-group to the sn-1 position of sn-glycerol 3-phosphate to form 1-acyl-sn-glycerol 3-phosphate (lysophosphatidic acid or LPA). Third, the enzyme 1-acyl-sn-glycerol-3-phosphate acyltransferase converts LPA into phosphatidic acid (PA or 1,2-diacyl-sn-glycerol 3-phosphate) by esterifying an acyl-group to the sn-2 position of the glycerol backbone. PA is then transferred to the inner mitochondrial membrane to continue cardiolipin synthesis. Fourth, magnesium-dependent phosphatidate cytidylyltransferase catalyzes the conversion of PA into CDP-diacylglycerol. Fifth, CDP-diacylglycerol--glycerol-3-phosphate 3-phosphatidyltransferase synthesizes phosphatidylglycerophosphate (PGP). Sixth, phosphatidylglycerophosphatase and protein-tyrosine phosphatase dephosphorylates PGP to form phosphatidylglycerol (PG). Last, cardiolipin synthase catalyzes the synthesis of cardiolipin by transferring a phosphatidyl group from a second CDP-diacylglycerol to PG. It requires a divalent metal cation cofactor.

Reactions among these elements:
1. Dihydroxyacetone phosphate + NADH => Glycerol 3-phosphate + NAD; catalysed by Glycerol-3-phosphate dehydrogenase [NAD(+)], cytoplasmic (Gpd1)
2. Anteisotridecanoyl-CoA + Glycerol 3-phosphate => Coenzyme A + LysoPA(a-13:0/0:0); catalysed by Glycerol-3-phosphate acyltransferase
3. LysoPA(a-13:0/0:0) + Isoeicosanoyl-CoA => PA(a-13:0/i-20:0) + Coenzyme A; catalysed by 1-Acyl-sn-glycerol-3-phosphate acyltransferase epsilon
4. Cytidine triphosphate + PA(a-13:0/i-20:0) => Pyrophosphate + CDP-DG(a-13:0/i-20:0); catalysed by Phosphatidate cytidylyltransferase 2
5. CDP-DG(a-13:0/i-20:0) + Glycerol 3-phosphate => PGP(a-13:0/i-20:0) + Cytidine monophosphate; catalysed by CDP-diacylglycerol--glycerol-3-phosphate 3-phosphatidyltransferase, mitochondrial

Proteins:
Glycerol-3-phosphate dehydrogenase [NAD(+)], cytoplasmic (Gpd1, P13707); Glycerol-3-phosphate dehydrogenase [NAD(+)], cytoplasmic (Gpd1, Q5DTS5); 1-Acyl-sn-glycerol-3-phosphate acyltransferase epsilon (Agpat5, Q9D1E8); 1-acyl-sn-glycerol-3-phosphate acyltransferase epsilon (Agpat5, Q8CGN6); Phosphatidate cytidylyltransferase 2 (Cds2, Q99L43); Phosphatidate cytidylyltransferase 2 (Cds2, Q6NSU1); CDP-diacylglycerol--glycerol-3-phosphate 3-phosphatidyltransferase, mitochondrial (Pgs1, Q8BHF7); CDP-diacylglycerol--glycerol-3-phosphate 3-phosphatidyltransferase, mitochondrial (Pgs1, Q8R4R7); Phosphatidylglycerophosphatase and protein-tyrosine phosphatase 1 (Ptpmt1, Q66GT5); Phosphatidylglycerophosphatase and protein-tyrosine phosphatase 1 (Ptpmt1, Q9D622); Glycerol-3-phosphate acyltransferase; Cardiolipin synthase

Genes in the diagram:
Gpam, Crls1

Metabolites:
Anteisotridecanoyl-CoA; CDP-DG(a-13:0/i-20:0); CDP-DG(i-18:0/i-17:0); Coenzyme A; Cytidine monophosphate; Cytidine triphosphate; Dihydroxyacetone phosphate; Glycerol 3-phosphate; Hydrogen Ion; Isoeicosanoyl-CoA; LysoPA(a-13:0/0:0); NAD; NADH; PA(a-13:0/i-20:0); PG(16:0/16:0); PGP(a-13:0/i-20:0); Phosphate; Pyrophosphate; Water